TBepi2754 (joshamilton/Hamilton_acI_2017): Reactions with no subsystem (part 1 of 2)
Organism: an organism or community that the file does not name
192 reactions and 74 genes.

- met-L-ala-L <-> L-Alanine + L-Methionine in the cytosol. aminopeptidase, encoded by TBepi2754_CDS_1826 or TBepi2754_CDS_2184 or (TBepi2754_CDS_2675 or TBepi2754_CDS_1597) or TBepi2754_CDS_1549.
- ala-L-Thr-L <-> L-Alanine + L-Threonine in the cytosol. aminopeptidase, encoded by TBepi2754_CDS_1826 or TBepi2754_CDS_1549 or TBepi2754_CDS_2184 or (TBepi2754_CDS_2675 or TBepi2754_CDS_1597).
- ala-L-glu-L <-> L-Glutamate + L-Alanine in the cytosol. aminopeptidase, encoded by TBepi2754_CDS_1826 or TBepi2754_CDS_1549 or TBepi2754_CDS_2184 or (TBepi2754_CDS_2675 or TBepi2754_CDS_1597).
- gly-glu-L <-> L-Glutamate + Glycine in the cytosol. aminopeptidase, encoded by TBepi2754_CDS_1826 or TBepi2754_CDS_1549 or TBepi2754_CDS_2184 or (TBepi2754_CDS_2675 or TBepi2754_CDS_1597).
- L-Glutamate + 10-Formyltetrahydrofolate -> 10-Formyl-THF-L-glutamate in the cytosol. 10-Formyltetrahydrofolate:L-glutamate ligase (ADP-forming) (EC 6.3.2.12, 6.3.2.17), encoded by TBepi2754_CDS_2317 and TBepi2754_CDS_2317.
- gly-asp-L <-> Glycine + L-Aspartate in the cytosol. aminopeptidase (EC 3.4.13.18), encoded by TBepi2754_CDS_1826 or TBepi2754_CDS_1549 or TBepi2754_CDS_2184 or (TBepi2754_CDS_2675 or TBepi2754_CDS_1597).
- Gly-Cys <-> Glycine + L-Cysteine in the cytosol. Gly-Cys aminopeptidase (EC 3.4.11.2), encoded by TBepi2754_CDS_1826 or TBepi2754_CDS_1549 or TBepi2754_CDS_2184 or (TBepi2754_CDS_2675 or TBepi2754_CDS_1597).
- gly-asn-L <-> Glycine + L-Asparagine in the cytosol. aminopeptidase, encoded by TBepi2754_CDS_1826 or TBepi2754_CDS_1549 or TBepi2754_CDS_2184 or (TBepi2754_CDS_2675 or TBepi2754_CDS_1597).
- Gly-Leu <-> Glycine + L-Leucine in the cytosol. Gly-Leu aminopeptidase (EC 3.4.11.2), encoded by TBepi2754_CDS_1826 or TBepi2754_CDS_1549 or TBepi2754_CDS_2184 or (TBepi2754_CDS_2675 or TBepi2754_CDS_1597).
- L-alanylglycine <-> Glycine + L-Alanine in the cytosol. aminopeptidase (EC 3.4.13.18), encoded by TBepi2754_CDS_1826 or TBepi2754_CDS_1549 or TBepi2754_CDS_2184 or (TBepi2754_CDS_2675 or TBepi2754_CDS_1597).
- Gly-Gln <-> Glycine + L-Glutamine in the cytosol. aminopeptidase (EC 3.4.13.18), encoded by TBepi2754_CDS_1826 or TBepi2754_CDS_1549 or TBepi2754_CDS_2184 or (TBepi2754_CDS_2675 or TBepi2754_CDS_1597).
- Gly-Phe <-> Glycine + L-Phenylalanine in the cytosol. Gly-Phe aminopeptidase (EC 3.4.11.2), encoded by TBepi2754_CDS_1826 or TBepi2754_CDS_1549 or TBepi2754_CDS_2184 or (TBepi2754_CDS_2675 or TBepi2754_CDS_1597).
- Gly-Tyr <-> Glycine + L-Tyrosine in the cytosol. Gly-Try aminopeptidase (EC 3.4.11.2), encoded by TBepi2754_CDS_1826 or TBepi2754_CDS_1549 or TBepi2754_CDS_2184 or (TBepi2754_CDS_2675 or TBepi2754_CDS_1597).
- Gly-Met <-> Glycine + L-Methionine in the cytosol. aminopeptidase (EC 3.4.13.18), encoded by TBepi2754_CDS_1826 or TBepi2754_CDS_1549 or TBepi2754_CDS_2184 or (TBepi2754_CDS_2675 or TBepi2754_CDS_1597).
- L-Tyrosine + L-Cysteine + 1-deoxy-D-xylulose5-phosphate -> L-Alanine + 4-Methyl-5--2-phosphoethyl-thiazole + 4-Hydroxy-benzylalcohol in the cytosol. thiazole phosphate synthesis, encoded by TBepi2754_CDS_2304 and unknown gene and (TBepi2754_CDS_2744 or TBepi2754_CDS_2217 or TBepi2754_CDS_2664) and unknown genes.
- ala-L-asp-L <-> L-Alanine + L-Aspartate in the cytosol. aminopeptidase (EC 3.4.13.18), encoded by TBepi2754_CDS_1826 or TBepi2754_CDS_1549 or TBepi2754_CDS_2184 or (TBepi2754_CDS_2675 or TBepi2754_CDS_1597).
- Ala-His <-> L-Alanine + L-Histidine in the cytosol. aminopeptidase (EC 3.4.13.18), encoded by TBepi2754_CDS_1826 or TBepi2754_CDS_1549 or TBepi2754_CDS_2184 or (TBepi2754_CDS_2675 or TBepi2754_CDS_1597).
- Ala-Gln <-> L-Alanine + L-Glutamine in the cytosol. aminopeptidase (EC 3.4.13.18), encoded by TBepi2754_CDS_1826 or TBepi2754_CDS_1549 or TBepi2754_CDS_2184 or (TBepi2754_CDS_2675 or TBepi2754_CDS_1597).
- Succinate + Cystathionine <-> L-Cysteine + O-Succinyl-L-homoserine in the cytosol. O-Succinyl-L-homoserine succinate-lyase (adding cysteine) (EC 2.5.1.48), encoded by TBepi2754_CDS_2077.
- LACT <-> D-Glucose + Galactose in the cytosol. Lactose galactohydrolase (EC 3.2.1.108, 3.2.1.23), encoded by TBepi2754_CDS_1969.
- alpha-Methyl-D-glucoside <-> D-Glucose + Methanol in the cytosol. beta-glucosidase (methyl-alpha-D-glucoside) (EC 3.2.1.21), encoded by TBepi2754_CDS_2188.
- D-Glucose <-> D-Fructose in the cytosol. xylose isomerase (EC 5.3.1.5), encoded by TBepi2754_CDS_2147.
- beta-Methylglucoside <-> D-Glucose + Methanol in the cytosol. beta-glucosidase (EC 3.2.1.21), encoded by TBepi2754_CDS_2188.
- 2 Isobutyryl-CoA -> 2 Methacrylyl-CoA in the cytosol. 2-Methylpropanoyl-CoA:oxygen 2,3-oxidoreductase (EC 1.3.99.2), encoded by TBepi2754_CDS_2754.
- Glyoxalate <-> Oxalate in the cytosol. aldehyde dehydrogenase (glyoxylate, NAD), encoded by TBepi2754_CDS_1951 or TBepi2754_CDS_1900 or TBepi2754_CDS_1952 or TBepi2754_CDS_2226.
- 10-methyl-trans-undec-2-enoyl-ACP -> 10-methyl-undecanoyl-ACP in the cytosol. 10-methyl-trans-undec-2-enoyl-ACP:NAD+ oxidoreductase (A-specific) (EC 1.3.1.0), encoded by TBepi2754_CDS_1703.
- Malonyl-acyl-carrierprotein- + 10-methyl-undecanoyl-ACP -> ACP + 12-methyl-3-oxo-tridecanoyl-ACP in the cytosol. 10-methyl-undecanoyl-ACP:malonyl-[acyl-carrier-protein] C-acyltransferase (decarboxylating) (EC 2.3.1.0), encoded by TBepi2754_CDS_2222 and TBepi2754_CDS_2224.
- Isobutyryl-CoA + ACP <-> isobutyryl-ACP in the cytosol. 2-methylpropionyl-CoA:[acyl-carrier-protein] transferase (EC 2.3.1.0), encoded by TBepi2754_CDS_2221.
- Malonyl-acyl-carrierprotein- + isobutyryl-ACP -> ACP + 4-methyl-3-oxo-pentanoyl-ACP in the cytosol. 2-methylpropionyl-ACP:malonyl-[acyl-carrier-protein] C-acyltransferase (decarboxylating) (EC 2.3.1.0), encoded by TBepi2754_CDS_2222 and TBepi2754_CDS_2224.
- 13-methyl-tetra-decanoyl-ACP <-> fa3coa + ACP in the cytosol. 13-methyl-tetra-decanoyl-ACP:[acyl-carrier-protein] transferase (EC 2.3.1.0), encoded by TBepi2754_CDS_2221.
- fa3coa + 1-isopentadecanoyl-sn-glycerol 3-phosphate -> 1,2-diisopentadecanoyl-sn-glycerol 3-phosphate in the cytosol. isopentadecanoyl-1-acylglycerol-3-phosphate O-acyltransferase (EC 2.3.1.51), encoded by TBepi2754_CDS_2477 or TBepi2754_CDS_2202 or TBepi2754_CDS_2588.
- CTP + 1,2-diisopentadecanoyl-sn-glycerol 3-phosphate <-> CDP-1,2-diisopentadecanoylglycerol in the cytosol. isopentadecanoyl-phosphatidate cytidylyltransferase (EC 2.7.7.41), encoded by TBepi2754_CDS_1399.
- Glycerol-3-phosphate + CDP-1,2-diisopentadecanoylglycerol <-> CMP + Diisopentadecanoylphosphatidylglycerophosphate in the cytosol. isopentadecanoyl-CDPdiacylglycerol:sn-glycerol-3-phosphate 3-phosphatidyltransferase (EC 2.7.8.5), encoded by TBepi2754_CDS_1460 or TBepi2754_CDS_2287.
- 14-methyl-hexa-decanoyl-ACP <-> fa12coa + ACP in the cytosol. 14-methyl-hexa-decanoyl-ACP:[acyl-carrier-protein] transferase (EC 2.3.1.0), encoded by TBepi2754_CDS_2221.
- fa12coa + 1-anteisoheptadecanoyl-sn-glycerol 3-phosphate -> 1,2-dianteisoheptadecanoyl-sn-glycerol 3-phosphate in the cytosol. anteisoheptadecanoyl-1-acylglycerol-3-phosphate O-acyltransferase (EC 2.3.1.51), encoded by TBepi2754_CDS_2477 or TBepi2754_CDS_2202 or TBepi2754_CDS_2588.
- CTP + 1,2-dianteisoheptadecanoyl-sn-glycerol 3-phosphate <-> CDP-1,2-dianteisoheptadecanoylglycerol in the cytosol. anteisoheptadecanoyl-phosphatidate cytidylyltransferase (EC 2.7.7.41), encoded by TBepi2754_CDS_1399.
- Glycerol-3-phosphate + CDP-1,2-dianteisoheptadecanoylglycerol <-> CMP + Dianteisoheptadecanoylphosphatidylglycerophosphate in the cytosol. anteisoheptadecanoyl-CDPdiacylglycerol:sn-glycerol-3-phosphate 3-phosphatidyltransferase (EC 2.7.8.5), encoded by TBepi2754_CDS_1460 or TBepi2754_CDS_2287.
- Octodecanoyl-ACP <-> strcoa + ACP in the cytosol. stearyl-ACP:[acyl-carrier-protein] transferase (EC 2.3.1.3), encoded by TBepi2754_CDS_2221.
- strcoa + 1-octadecanoyl-sn-glycerol 3-phosphate -> 1,2-dioctadecanoyl-sn-glycerol 3-phosphate in the cytosol. stearoyl-1-acylglycerol-3-phosphate O-acyltransferase (EC 2.3.1.51), encoded by TBepi2754_CDS_2477 or TBepi2754_CDS_2202 or TBepi2754_CDS_2588.
- CTP + 1,2-dioctadecanoyl-sn-glycerol 3-phosphate <-> CDP-1,2-dioctadecanoylglycerol in the cytosol. CDP-diacylglycerol synthetase (n-C18:0) (EC 2.7.7.41), encoded by TBepi2754_CDS_1399.
- Glycerol-3-phosphate + CDP-1,2-dioctadecanoylglycerol <-> CMP + Phosphatidylglycerophosphate dioctadecanoyl in the cytosol. Phosphatidylglycerol synthase (n-C18:0) (EC 2.7.8.5), encoded by TBepi2754_CDS_1460 or TBepi2754_CDS_2287.
- Isovaleryl-CoA + ACP <-> isovaleryl-ACP in the cytosol. 3-methylbutanoyl-CoA:[acyl-carrier-protein] transferase (EC 2.3.1.0), encoded by TBepi2754_CDS_2221.
- Malonyl-acyl-carrierprotein- + isovaleryl-ACP -> ACP + 5-methyl-3-oxo-hexanoyl-ACP in the cytosol. 3-methylbutanoyl-ACP:malonyl-[acyl-carrier-protein] C-acyltransferase (decarboxylating) (EC 2.3.1.0), encoded by TBepi2754_CDS_2222 and TBepi2754_CDS_2224.
- 14-methyl-pentadecanoyl-ACP <-> fa6coa + ACP in the cytosol. 14-methyl-pentadecanoyl-ACP:[acyl-carrier-protein] transferase (EC 2.3.1.0), encoded by TBepi2754_CDS_2221.
- fa6coa + 1-isohexadecanoyl-sn-glycerol 3-phosphate -> 1,2-diisohexadecanoyl-sn-glycerol 3-phosphate in the cytosol. isohexadecanoyl-1-acylglycerol-3-phosphate O-acyltransferase (EC 2.3.1.51), encoded by TBepi2754_CDS_2477 or TBepi2754_CDS_2202 or TBepi2754_CDS_2588.
- CTP + 1,2-diisohexadecanoyl-sn-glycerol 3-phosphate <-> CDP-1,2-diisohexadecanoylglycerol in the cytosol. isohexadecanoyl-phosphatidate cytidylyltransferase (EC 2.7.7.41), encoded by TBepi2754_CDS_1399.
- Glycerol-3-phosphate + CDP-1,2-diisohexadecanoylglycerol <-> CMP + Diisohexadecanoylphosphatidylglycerophosphate in the cytosol. isohexadecanoyl-CDPdiacylglycerol:sn-glycerol-3-phosphate 3-phosphatidyltransferase (EC 2.7.8.5), encoded by TBepi2754_CDS_1460 or TBepi2754_CDS_2287.
- 12-methyl-tridecanoyl-ACP <-> fa1coa + ACP in the cytosol. 12-methyl-tridecanoyl-ACP:[acyl-carrier-protein] transferase (EC 2.3.1.0), encoded by TBepi2754_CDS_2221.
- fa1coa + 1-isotetradecanoyl-sn-glycerol 3-phosphate -> 1,2-diisotetradecanoyl-sn-glycerol 3-phosphate in the cytosol. isotetradecanoyl-1-acylglycerol-3-phosphate O-acyltransferase (EC 2.3.1.51), encoded by TBepi2754_CDS_2477 or TBepi2754_CDS_2202 or TBepi2754_CDS_2588.
- CTP + 1,2-diisotetradecanoyl-sn-glycerol 3-phosphate <-> CDP-1,2-diisotetradecanoylglycerol in the cytosol. isotetradecanoyl-phosphatidate cytidylyltransferase (EC 2.7.7.41), encoded by TBepi2754_CDS_1399.
- Glycerol-3-phosphate + CDP-1,2-diisotetradecanoylglycerol <-> CMP + Diisotetradecanoylphosphatidylglycerophosphate in the cytosol. isotetradecanoyl-CDPdiacylglycerol:sn-glycerol-3-phosphate 3-phosphatidyltransferase (EC 2.7.8.5), encoded by TBepi2754_CDS_1460 or TBepi2754_CDS_2287.
- 12-methyl-tetra-decanoyl-ACP <-> fa4coa + ACP in the cytosol. 12-methyl-tetra-decanoyl-ACP:[acyl-carrier-protein] transferase (EC 2.3.1.0), encoded by TBepi2754_CDS_2221.
- fa4coa + 1-anteisopentadecanoyl-sn-glycerol 3-phosphate -> 1,2-dianteisopentadecanoyl-sn-glycerol 3-phosphate in the cytosol. anteisopentadecanoyl-1-acylglycerol-3-phosphate O-acyltransferase (EC 2.3.1.51), encoded by TBepi2754_CDS_2477 or TBepi2754_CDS_2202 or TBepi2754_CDS_2588.
- CTP + 1,2-dianteisopentadecanoyl-sn-glycerol 3-phosphate <-> CDP-1,2-dianteisopentadecanoylglycerol in the cytosol. anteisopentadecanoyl-phosphatidate cytidylyltransferase (EC 2.7.7.41), encoded by TBepi2754_CDS_1399.
- Glycerol-3-phosphate + CDP-1,2-dianteisopentadecanoylglycerol <-> CMP + Dianteisopentadecanoylphosphatidylglycerophosphate in the cytosol. anteisopentadecanoyl-CDPdiacylglycerol:sn-glycerol-3-phosphate 3-phosphatidyltransferase (EC 2.7.8.5), encoded by TBepi2754_CDS_1460 or TBepi2754_CDS_2287.
- 2-Methylbutyryl-CoA + ACP <-> 2-methylbutyryl-ACP in the cytosol. 2-methylbutanoyl-CoA:[acyl-carrier-protein] transferase (EC 2.3.1.0), encoded by TBepi2754_CDS_2221.
- Malonyl-acyl-carrierprotein- + 2-methylbutyryl-ACP -> ACP + 4-methyl-3-oxo-hexanoyl-ACP in the cytosol. 4-methyl-3-oxo-hexanoyl-ACP:malonyl-[acyl-carrier-protein] C-acyltransferase (decarboxylating) (EC 2.3.1.0), encoded by TBepi2754_CDS_2222 and TBepi2754_CDS_2224.
- Myristoyl-ACP <-> Myristoyl-CoA + ACP in the cytosol. tetradecanoyl-ACP:[acyl-carrier-protein] transferase, encoded by TBepi2754_CDS_2221.
- Myristoyl-CoA + 1-tetradecanoyl-sn-glycerol 3-phosphate -> 1,2-ditetradecanoyl-sn-glycerol 3-phosphate in the cytosol. myristoyl-1-acylglycerol-3-phosphate O-acyltransferase (EC 2.3.1.51), encoded by TBepi2754_CDS_2477 or TBepi2754_CDS_2202 or TBepi2754_CDS_2588.
- CTP + 1,2-ditetradecanoyl-sn-glycerol 3-phosphate <-> CDP-1,2-ditetradecanoylglycerol in the cytosol. CDP-diacylglycerol synthetase (n-C14:0) (EC 2.7.7.41), encoded by TBepi2754_CDS_1399.
- Glycerol-3-phosphate + CDP-1,2-ditetradecanoylglycerol <-> CMP + Phosphatidylglycerophosphate ditetradecanoyl in the cytosol. Phosphatidylglycerol synthase (n-C14:0) (EC 2.7.8.5), encoded by TBepi2754_CDS_1460 or TBepi2754_CDS_2287.
- 15-methyl-hexa-decanoyl-ACP <-> fa11coa + ACP in the cytosol. 15-methyl-hexa-decanoyl-ACP:[acyl-carrier-protein] transferase (EC 2.3.1.0), encoded by TBepi2754_CDS_2221.
- fa11coa + 1-isoheptadecanoyl-sn-glycerol 3-phosphate -> 1,2-diisoheptadecanoyl-sn-glycerol 3-phosphate in the cytosol. isoheptadecanoyl-1-acylglycerol-3-phosphate O-acyltransferase (EC 2.3.1.51), encoded by TBepi2754_CDS_2477 or TBepi2754_CDS_2202 or TBepi2754_CDS_2588.
- CTP + 1,2-diisoheptadecanoyl-sn-glycerol 3-phosphate <-> CDP-1,2-diisoheptadecanoylglycerol in the cytosol. isoheptadecanoyl-phosphatidate cytidylyltransferase (EC 2.7.7.41), encoded by TBepi2754_CDS_1399.
- Glycerol-3-phosphate + CDP-1,2-diisoheptadecanoylglycerol <-> CMP + Diisoheptadecanoylphosphatidylglycerophosphate in the cytosol. isoheptadecanoyl-CDPdiacylglycerol:sn-glycerol-3-phosphate 3-phosphatidyltransferase (EC 2.7.8.5), encoded by TBepi2754_CDS_1460 or TBepi2754_CDS_2287.
- 4-methyl-3-oxo-hexanoyl-ACP <-> 4-methyl-3-hydroxy-hexanoyl-ACP in the cytosol. 4-methyl-3-oxo-hexanoyl-ACP:NADP+ oxidoreductase (EC 1.1.1.0), encoded by TBepi2754_CDS_1702 or TBepi2754_CDS_2743 or TBepi2754_CDS_2370.
- 5-methyl-3-oxo-hexanoyl-ACP <-> 5-methyl-3-hydroxy-hexanoyl-ACP in the cytosol. 5-methyl-3-oxo-hexanoyl-ACP:NADP+ oxidoreductase (EC 1.1.1.0), encoded by TBepi2754_CDS_1702 or TBepi2754_CDS_2743 or TBepi2754_CDS_2370.
- 4-methyl-3-oxo-pentanoyl-ACP <-> 4-methyl-3-hydroxy-pentanoyl-ACP in the cytosol. 4-methyl-3-oxo-pentanoyl-ACP:NADP+ oxidoreductase (EC 1.1.1.0), encoded by TBepi2754_CDS_1702 or TBepi2754_CDS_2743 or TBepi2754_CDS_2370.
- 12-methyl-3-oxo-tridecanoyl-ACP <-> 12-methyl-3-hydroxy-tridecanoyl-ACP in the cytosol. 12-methyl-3-oxo-tridecanoyl-ACP:NADP+ oxidoreductase (EC 1.1.1.0), encoded by TBepi2754_CDS_1702 or TBepi2754_CDS_2743 or TBepi2754_CDS_2370.
- AIR -> 5'-Phosphoribosyl-4-carboxy-5-aminoimidazole in the cytosol. NCAIR synthetase and NCAIR mutase, encoded by TBepi2754_CDS_1605 and TBepi2754_CDS_230.
- hexadecanoyl-acp + Malonyl-acyl-carrierprotein- -> ACP + 3-Oxooctodecanoyl-ACP in the cytosol. 3-Oxooctodecanoyl-ACP:malonyl-[acyl-carrier-protein] C-acyltransferase (decarboxylating) (EC 2.3.1.0), encoded by TBepi2754_CDS_2222 and TBepi2754_CDS_2224.
- 3-Oxooctodecanoyl-ACP <-> 3-Hydroxyoctodecanoyl-ACP in the cytosol. 3-Hydroxyoctodecanoyl-ACP:NADP+ oxidoreductase (EC 1.1.1.0), encoded by TBepi2754_CDS_1702 or TBepi2754_CDS_2743 or TBepi2754_CDS_2370.
- Undecaprenyl-diphospho-N-acetylmuramoyl--N-acetylglucosamine-L-ala-D-glu-meso-2-6-diaminopimeloyl-D-ala-D-ala + Peptidoglycan polymer (n-1 subunits) <-> Bactoprenyl diphosphate + Peptidoglycan polymer (n subunits) in the cytosol. Peptidoglycan subunit synthesis, encoded by TBepi2754_CDS_2769.
- 3-Oxo-2-methylpropanoate <-> Propionyl-CoA in the cytosol. 2-Methyl-3-oxopropanoate:NAD+ oxidoreductase (CoA-propanoylating) (EC 1.2.1.27), encoded by TBepi2754_CDS_2505.
- 12-methyl-trans-tetra-dec-2-enoyl-ACP -> 12-methyl-tetra-decanoyl-ACP in the cytosol. 12-methyl-trans-tetra-dec-2-enoyl-ACP:NAD+ oxidoreductase (A-specific) (EC 1.3.1.0), encoded by TBepi2754_CDS_1703.
- Malonyl-acyl-carrierprotein- + 12-methyl-tetra-decanoyl-ACP -> ACP + 14-methyl-3-oxo-hexa-decanoyl-ACP in the cytosol. 12-methyl-tetra-decanoyl-ACP:malonyl-[acyl-carrier-protein] C-acyltransferase (decarboxylating) (EC 2.3.1.0), encoded by TBepi2754_CDS_2222 and TBepi2754_CDS_2224.
- 14-methyl-3-oxo-hexa-decanoyl-ACP <-> 14-methyl-3-hydroxy-hexa-decanoyl-ACP in the cytosol. 14-methyl-3-oxo-hexa-decanoyl-ACP:NADP+ oxidoreductase (EC 1.1.1.0), encoded by TBepi2754_CDS_1702 or TBepi2754_CDS_2743 or TBepi2754_CDS_2370.
- 24 UDP-N-acetylglucosamine + Myristoyllipoteichoic acid (n=24), linked, unsubstituted <-> 24 UDP + Myristoyllipoteichoic acid (n=24), linked, N-acetyl-D-glucosamine in the cytosol. myristoyl-lipoteichoic acid synthesis (n=24), linked, N-acetylglucosamine substituted (EC 2.7.8.-), encoded by TBepi2754_CDS_2115 or TBepi2754_CDS_2374.
- fa3 -> fa3coa in the cytosol. FACOAL150(ISO) (EC 6.2.1.3), encoded by TBepi2754_CDS_2585.
- Undecaprenyl-diphospho-N-acetylmuramoyl--N-acetylglucosamine-L-ala-D-glu-meso-2-6-diaminopimeloyl-D-ala-D-ala -> Undecaprenyl-diphospho-N-acetylmuramoyl-(N-acetylglucosamine)-L-alanyl-D-glutaminyl-meso-2,6-diaminopimeloyl-D-alanyl-D-alanine in the cytosol. Undecaprenyl-diphospho-N-acetylmuramoyl-(N-acetylglucosamine)- (EC 6.3.1.2), encoded by TBepi2754_CDS_2199.
- 24 UDP-N-acetylglucosamine + Anteisoheptadecanoyllipoteichoic acid (n=24), linked, unsubstituted <-> 24 UDP + Anteisoheptadecanoyllipoteichoic acid (n=24), linked, N-acetyl-D-glucosamine in the cytosol. anteisoheptadecanoyl-lipoteichoic acid synthesis (n=24), linked, N-acetylglucosamine substituted (EC 2.7.8.-), encoded by TBepi2754_CDS_2115 or TBepi2754_CDS_2374.
- trans-Octodec-2-enoyl-ACP -> Octodecanoyl-ACP in the cytosol. trans-Octodec-2-enoyl-ACP:NAD+ oxidoreductase (A-specific) (EC 1.3.1.0), encoded by TBepi2754_CDS_1703.
- 13-methyl-trans-tetra-dec-2-enoyl-ACP -> 13-methyl-tetra-decanoyl-ACP in the cytosol. 13-methyl-trans-tetra-dec-2-enoyl-ACP:NAD+ oxidoreductase (A-specific) (EC 1.3.1.0), encoded by TBepi2754_CDS_1703.
- Malonyl-acyl-carrierprotein- + 13-methyl-tetra-decanoyl-ACP -> ACP + 15-methyl-3-oxo-hexa-decanoyl-ACP in the cytosol. 13-methyl-tetra-decanoyl-ACP:malonyl-[acyl-carrier-protein] C-acyltransferase (decarboxylating) (EC 2.3.1.0), encoded by TBepi2754_CDS_2222 and TBepi2754_CDS_2224.
- 15-methyl-3-oxo-hexa-decanoyl-ACP <-> 15-methyl-3-hydroxy-hexa-decanoyl-ACP in the cytosol. 15-methyl-3-oxo-hexa-decanoyl-ACP:NADP+ oxidoreductase (EC 1.1.1.0), encoded by TBepi2754_CDS_1702 or TBepi2754_CDS_2743 or TBepi2754_CDS_2370.
- Octadecenoyl-ACP + 1-octadec-11-enoyl-sn-glycerol 3-phosphate -> ACP + 1,2-dioctadec-11-enoyl-sn-glycerol 3-phosphate in the cytosol. 1-octadec-7-enoyl-sn-glycerol 3-phosphate O-acyltransferase (n-C18:1) (EC 2.3.1.51), encoded by TBepi2754_CDS_2477 or TBepi2754_CDS_2202 or TBepi2754_CDS_2588.
- CTP + 1,2-dioctadec-11-enoyl-sn-glycerol 3-phosphate <-> CDP-1,2-dioctadec-11-enoylglycerol in the cytosol. CDP-diacylglycerol synthetase (n-C18:1) (EC 2.7.7.41), encoded by TBepi2754_CDS_1399.
- Glycerol-3-phosphate + CDP-1,2-dioctadec-11-enoylglycerol <-> CMP + Phosphatidylglycerophosphate dioctadec-11-enoyl in the cytosol. Phosphatidylglycerol synthase (n-C18:1) (EC 2.7.8.5), encoded by TBepi2754_CDS_1460 or TBepi2754_CDS_2287.
- 6-methyl-trans-oct-2-enoyl-ACP -> 6-methyl-octanoyl-ACP in the cytosol. 6-methyl-trans-oct-2-enoyl-ACP:NAD+ oxidoreductase (A-specific) (EC 1.3.1.0), encoded by TBepi2754_CDS_1703.
- Malonyl-acyl-carrierprotein- + 6-methyl-octanoyl-ACP -> ACP + 8-methyl-3-oxo-decanoyl-ACP in the cytosol. 6-methyl-octanoyl-ACP:malonyl-[acyl-carrier-protein] C-acyltransferase (decarboxylating) (EC 2.3.1.0), encoded by TBepi2754_CDS_2222 and TBepi2754_CDS_2224.
- 8-methyl-3-oxo-decanoyl-ACP <-> 8-methyl-3-hydroxy-decanoyl-ACP in the cytosol. 8-methyl-3-oxo-decanoyl-ACP:NADP+ oxidoreductase (EC 1.1.1.0), encoded by TBepi2754_CDS_1702 or TBepi2754_CDS_2743 or TBepi2754_CDS_2370.
- Dodecanoyl-ACP + 1-dodecanoyl-sn-glycerol 3-phosphate -> ACP + 1,2-didodecanoyl-sn-glycerol 3-phosphate in the cytosol. 1-tetradecanoyl-sn-glycerol 3-phosphate O-acyltransferase (n-C12:0) (EC 2.3.1.51), encoded by TBepi2754_CDS_2477 or TBepi2754_CDS_2202 or TBepi2754_CDS_2588.
- CTP + 1,2-didodecanoyl-sn-glycerol 3-phosphate <-> CDP-1,2-didodecanoylglycerol in the cytosol. CDP-diacylglycerol synthetase (n-C12:0) (EC 2.7.7.41), encoded by TBepi2754_CDS_1399.
- Glycerol-3-phosphate + CDP-1,2-didodecanoylglycerol <-> CMP + Phosphatidylglycerophosphate didodecanoyl in the cytosol. Phosphatidylglycerol synthase (n-C12:0) (EC 2.7.8.5), encoded by TBepi2754_CDS_1460 or TBepi2754_CDS_2287.
- 10-methyl-trans-dodec-2-enoyl-ACP -> 10-methyl-dodecanoyl-ACP in the cytosol. 10-methyl-trans-dodec-2-enoyl-ACP:NAD+ oxidoreductase (A-specific) (EC 1.3.1.0), encoded by TBepi2754_CDS_1703.